One subsystem of AGORA 1.03 Clostridium citroniae WAL-17108, a genome-scale metabolic model of Clostridium citroniae WAL-17108: 11 reactions and 14 genes.

1. Acetyl Coenzyme A C-Acetyltransferase, EC 2.3.1.9
   2 Acetyl-CoA <=> Acetoacetyl-CoA + CoA  (cytosol)
   Genes: (g.27477.CDS.1530 or g.27477.CDS.3986 or g.27477.CDS.1309 or g.27477.CDS.6190) or (g.27477.CDS.1530 or g.27477.CDS.1309 or g.27477.CDS.6190)

2. anthranilate synthase, EC 4.1.3.27
   chorismate + L-glutamine => anthranilate + L-glutamate(1-) + H+ + pyruvate  (cytosol)
   Genes: 742733.3.peg.4060 or 742733.3.peg.4061

3. anthranilate phosphoribosyltransferase, EC 2.4.2.18
   anthranilate + 5-Phospho-alpha-D-ribose 1-diphosphate => Diphosphate + N-(5-Phospho-D-ribosyl)anthranilate  (cytosol)
   Genes: 742733.3.peg.4062

4. phosphoribosylanthranilate isomerase, EC 5.3.1.24
   N-(5-Phospho-D-ribosyl)anthranilate <=> 1-(2-Carboxyphenylamino)-1-deoxy-D-ribulose 5-phosphate  (cytosol)
   Genes: 742733.3.peg.4064

5. indole-3-glycerol-phosphate synthase, EC 4.1.1.48
   1-(2-Carboxyphenylamino)-1-deoxy-D-ribulose 5-phosphate + H+ => C-(3-Indolyl)-glycerol 3-phosphate + CO2 + H2O  (cytosol)
   Genes: 742733.3.peg.4063

6. tryptophan synthase (indoleglycerol phosphate), EC 4.2.1.20
   C-(3-Indolyl)-glycerol 3-phosphate + L-serine => Glyceraldehyde 3-phosphate + H2O + L-tryptophan  (cytosol)
   Genes: 742733.3.peg.4065 or 742733.3.peg.4066 or 742733.3.peg.4707

7. Tryptophanase (L-tryptophan) irreversible
   H2O + L-tryptophan => Indole + Ammonium + pyruvate  (cytosol)
   Genes: g.27477.CDS.1166

8. tryptophan synthase (indole), EC 4.2.1.122, 4.2.1.20
   Indole + L-serine => H2O + L-tryptophan  (cytosol)
   Genes: 742733.3.peg.4065 or 742733.3.peg.4066 or 742733.3.peg.4707

9. tryptophan transaminase, EC 2.6.1.27
   2-Oxoglutarate + L-tryptophan <=> L-glutamate(1-) + Indolepyruvate  (cytosol)
   Genes: 742733.3.peg.3355

10. tryptophan synthase (indoleglycerol phosphate), EC 4.1.2.8, 4.2.1.20
   C-(3-Indolyl)-glycerol 3-phosphate => Glyceraldehyde 3-phosphate + Indole  (cytosol)
   Genes: 742733.3.peg.4065 or 742733.3.peg.4066 or 742733.3.peg.4707

11. anthranilate synthase 2, EC 4.1.3.27
   chorismate + Ammonium => anthranilate + H2O + H+ + pyruvate  (cytosol)
   Genes: 742733.3.peg.4060 or 742733.3.peg.4061

Subsystem: Tryptophan metabolism